Path2Models BMID000000142214: Vitamin B6 metabolism
Organism: Vibrio cholerae serotype O1 (strain ATCC 39541 / Ogawa 395 / O395)
15 reactions and 13 genes.
The model assigns no subsystems; reactions are grouped by the KEGG pathway of their KEGG reaction, so a group may be only a fragment of its pathway. Arrows are two-way because the pipeline did not curate directions.

1. Pyridoxamine-5'-phosphate:oxygen oxidoreductase (deaminating), EC 1.4.3.5
   H2O + pyridoxamine 5'-phosphate(1-) + dioxygen <=> NH4(+) + pyridoxal 5'-phosphate + hydrogen peroxide  (intracellular)
   Genes: VC395_A1101 or MetaCyc_GI4W_3028_MONOMER

2. Pyridoxamine:oxygen oxidoreductase (deaminating), EC 1.4.3.5
   H2O + dioxygen + pyridoxaminium(1+) <=> NH4(+) + hydrogen peroxide + pyridoxal  (intracellular)
   Genes: VC395_A1101

3. Pyridoxine:oxygen oxidoreductase (deaminating), EC 1.1.3.12, 1.4.3.5
   dioxygen + pyridoxine <=> hydrogen peroxide + pyridoxal  (intracellular)
   Genes: VC395_A1101

4. Pyridoxine:NADP+ 4-oxidoreductase, EC 1.1.1.65
   H(+) + pyridoxal + NADPH <=> pyridoxine + NADP(+)  (intracellular)
   Genes: VC395_A1101

5. ATP:pyridoxine 5'-phosphotransferase, EC 2.7.1.-, 2.7.1.35
   H(+) + pyridoxine 5'-phosphate(2-) + ADP <=> ATP + pyridoxine  (intracellular)

6. ATP:pyridoxal 5'-phosphotransferase, EC 2.7.1.35
   H(+) + pyridoxal 5'-phosphate + ADP <=> ATP + pyridoxal  (intracellular)

7. Pyridoxine 5-phosphate:oxygen oxidoreductase, EC 1.4.3.5
   dioxygen + pyridoxine 5'-phosphate(2-) <=> pyridoxal 5'-phosphate + hydrogen peroxide  (intracellular)
   Genes: VC395_A1101 or MetaCyc_GI4W_3028_MONOMER

8. pyridoxine 5'-phosphate synthase, EC 2.6.99.2
   H(+) + 2 H2O + pyridoxine 5'-phosphate(2-) + phosphate <=> 3-ammonio-2-oxopropyl phosphate(1-) + 1-deoxy-D-xylulose 5-phosphate(2-)  (intracellular)
   Genes: VC395_2573 or MetaCyc_GI4W_2104_MONOMER

9. R07406, EC 1.1.1.262
   2 H(+) + (2S)-2-amino-3-oxo-4-(phosphonatooxy)butanoate <=> 3-ammonio-2-oxopropyl phosphate(1-) + CO(2)  (intracellular)

10. ATP:pyridoxal 5'-phosphotransferase, EC 2.7.1.35
   H(+) + pyridoxamine 5'-phosphate(1-) + ADP <=> ATP + pyridoxaminium(1+)  (intracellular)

11. O-Phospho-4-hydroxy-L-threonine phospho-lyase (adding water), EC 4.2.3.1
   H2O + 4-(phosphonooxy)-L-threonine <=> 4-hydroxy-L-threonine + phosphate  (intracellular)
   Genes: VC395_2477

12. NAD-dependent threonine 4-phosphate dehydrogenase, EC 1.1.1.262
   2 H(+) + NADH(2-) + (2S)-2-amino-3-oxo-4-(phosphonatooxy)butanoate <=> 4-(phosphonooxy)-L-threonine + NAD(+)  (intracellular)
   Genes: VC395_0488 or MetaCyc_GI4W_2857_MONOMER

13. 4-phospho-D-erythronate:NAD+ 2-oxidoreductase, EC 1.1.1.290
   H(+) + NADH(2-) + (R)-3-hydroxy-2-oxo-4-(phosphonatoooxy)butanoate <=> 4-O-phosphonato-D-erythronate(3-) + NAD(+)  (intracellular)
   Genes: VC395_2222 or MetaCyc_GI4W_1775_MONOMER

14. D-erythrose 4-phosphate:NAD+ oxidoreductase, EC 1.2.1.72
   H2O + D-erythrose 4-phosphate(2-) + NAD(+) <=> 2 H(+) + NADH(2-) + 4-O-phosphonato-D-erythronate(3-)  (intracellular)
   Genes: VC395_0520 or MetaCyc_GI4W_147_MONOMER

15. O-Phospho-4-hydroxy-L-threonine:2-oxoglutarate aminotransferase, EC 2.6.1.52
   2-oxoglutarate + 4-(phosphonooxy)-L-threonine <=> (R)-3-hydroxy-2-oxo-4-(phosphonatoooxy)butanoate + L-glutamate  (intracellular)
   Genes: VC395_1225 or MetaCyc_GI4W_822_MONOMER

Genes: VC395_A1101, MetaCyc_GI4W_3028_MONOMER, VC395_2477, VC395_0488, MetaCyc_GI4W_2857_MONOMER, VC395_1225, MetaCyc_GI4W_822_MONOMER, VC395_2222, MetaCyc_GI4W_1775_MONOMER, VC395_0520, MetaCyc_GI4W_147_MONOMER, VC395_2573, MetaCyc_GI4W_2104_MONOMER